Vitamin B2 metabolism in an organism or community that the file does not name
Subsystem of panAcinetobacter_johnsonii (opencobra/cobratoolbox), a genome-scale metabolic model of an organism or community that the file does not name. It holds 13 reactions and 15 genes.

reaction | equation | compartment | EC | gene rule | PMID
3,4-Dihydroxy-2-butanone-4-phosphate synthase | D-ribulose 5-phosphate(2-) => 3,4-dihydroxy-2-butanone 4-phosphate + Formate + proton | cytosol | 4.1.99.12 | 575586.4.peg.1054 or 575586.4.peg.2796 | -
riboflavin synthase | 4-(1-D-Ribitylamino)-5-aminouracil + 3,4-dihydroxy-2-butanone 4-phosphate => 6,7-Dimethyl-8-(1-D-ribityl)lumazine + 2 Water + hydrogenphosphate | cytosol | 2.5.1.78, 2.5.1.9 | 575586.4.peg.2795 | -
riboflavin synthase | 2 6,7-Dimethyl-8-(1-D-ribityl)lumazine => 4-(1-D-Ribitylamino)-5-aminouracil + Riboflavin | cytosol | 2.5.1.9 | 575586.4.peg.1814 or 575586.4.peg.2588 | -
Riboflavin Kinase | ATP + Riboflavin => ADP + FMN + proton | cytosol | 2.7.1.26 | 575586.4.peg.2738 | -
FMN Adenylyltransferase | ATP + FMN + proton => Flavin adenine dinucleotide oxidized + Diphosphate | cytosol | 2.7.7.2 | 575586.4.peg.2738 | -
FMN reductase | FMN + proton + Nicotinamide adenine dinucleotide - reduced => Reduced FMN + Nicotinamide adenine dinucleotide | cytosol | 1.5.1.-, 1.5.1.36, 1.5.1.39 | g.2448.peg.1629 | -
GTP cyclohydrolase II | GTP + 3 Water => 2,5-Diamino-6-hydroxy-4-(5-phosphoribosylamino)-pyrimidine + Formate + 2 proton + Diphosphate | cytosol | - | g.2448.peg.1445 or g.2448.peg.1304 | -
diaminohydroxyphosphoribosylaminopyrimidine deaminase | 2,5-Diamino-6-hydroxy-4-(5-phosphoribosylamino)-pyrimidine + Water + proton => 5-Amino-6-(5-phosphoribosylamino)uracil + Ammonium | cytosol | - | (g.2448.peg.505 and g.2448.peg.505) or g.2448.peg.2516 | -
5-amino-6-(5-phosphoribosylamino)uracil reductase | 5-Amino-6-(5-phosphoribosylamino)uracil + proton + Nicotinamide adenine dinucleotide phosphate - reduced => 5-Amino-6-(5-phosphoribitylamino)uracil + Nicotinamide adenine dinucleotide phosphate | cytosol | 1.1.1.193 | 575586.4.peg.1816 | -
pyrimidine phosphatase | 5-Amino-6-(5-phosphoribitylamino)uracil + Water => 4-(1-D-Ribitylamino)-5-aminouracil + hydrogenphosphate | cytosol | 3.1.3.-, 3.1.3.104 | unknown gene | -
GTP cyclohydrolase II (25drapp) | GTP + 3 Water => 2,5-Diamino-6-(ribosylamino)-4-(3H)-pyrimidinone 5-phosphate + Formate + 2 proton + Diphosphate | cytosol | 3.5.4.25 | 575586.4.peg.2456 or 575586.4.peg.2796 | -
diaminohydroxyphosphoribosylaminopryrimidine deaminase (25drapp) | 2,5-Diamino-6-(ribosylamino)-4-(3H)-pyrimidinone 5-phosphate + Water + proton => 5-Amino-6-(5-phosphoribosylamino)uracil + Ammonium | cytosol | 3.5.4.26 | 575586.4.peg.1816 | -
GTP diphosphokinase | ATP + GTP => AMP + Guanosine 3-diphosphate 5-triphosphate + proton | cytosol | 2.7.6.5 | g.2448.peg.701 or g.2448.peg.1112 | -